Proline metabolism in an organism or community that the file does not name
Subsystem of kegg_model (ArnaudBelcour/kegg2bipartitegraph), a genome-scale metabolic model of an organism or community that the file does not name. It holds 5 reactions and 4 genes.

- L-Proline + Quinone -> (S)-1-Pyrroline-5-carboxylate + Hydroquinone in the cytosol. L-proline:quinone oxidoreductase, encoded by K00318 or K13821.
- L-Proline + NAD+ -> (S)-1-Pyrroline-5-carboxylate + NADH + H+ in the cytosol. L-proline:NAD+ 5-oxidoreductase, encoded by K00286.
- L-Proline + NADP+ -> (S)-1-Pyrroline-5-carboxylate + NADPH + H+ in the cytosol. L-proline:NADP+ 5-oxidoreductase, encoded by K00286.
- L-Ornithine + 2-Oxoglutarate -> L-Glutamate 5-semialdehyde + L-Glutamate in the cytosol. L-ornithine:2-oxo-acid aminotransferase, encoded by K00819.
- L-Glutamate 5-semialdehyde -> (S)-1-Pyrroline-5-carboxylate + H2O in the cytosol. L-glutamate 5-semialdehyde dehydratase (spontaneous), no gene assigned.

Genes: K00318, K13821, K00286, K00819